One subsystem of Unconfirmed_Organism:___SEED_model (rprops/Ramlibacter--CW), a genome-scale metabolic model of an organism or community that the file does not name: 3 reactions and 3 genes.
The model file names no subsystems; reactions are grouped by the subsystem or pathway that their identifiers have in BiGG, VMH, KEGG or MetaCyc, so a group may be only a fragment of its pathway.

1. N6-D-Biotinyl-L-lysine amidohydrolase, EC 3.5.1.12
   H2O + Biocytin <-> L-Lysine + BIOT  (cytosol_0)
   Genes: Ga0182890_108123

2. 7,8-Diaminononanoate:carbon-dioxide cyclo-ligase, EC 6.3.3.3
   ATP + CO2 + 7-8-Diaminononanoate -> ADP + Phosphate + 3 H+ + Dethiobiotin  (cytosol_0)
   Genes: Ga0182890_109138

3. 6 Carboxyhexanoyl CoA L alanine C carboxyhexanoyltransferase decarboxylating, EC 2.3.1.47
   L-Alanine + H+ + Pimeloyl-CoA -> CoA + CO2 + 8-Amino-7-oxononanoate  (cytosol_0)
   Genes: Ga0182890_11855

Subsystem: Biotin metabolism